Drug metabolism in Homo sapiens (part 1 of 4)
Subsystem of blankName (saracardoso/Metabolic_Models), a genome-scale metabolic model of Homo sapiens. It holds 572 reactions and 55 genes.

reaction | equation | compartment | EC | gene rule | PMID
MAR12336: uptake of 1-OH-midazolam-glucuronide into hepatocytes | 1'-OH-midazolam-glucuronide [extracellular] -> 1'-OH-midazolam-glucuronide [cytosol] | several | - | - | 17498391 Closed in the default model.
MAR12371: beta oxidation of 3-S-hydroxy-pravastatin-CoA to tatranor-CoA derivative in hepatocytes, mitochondria | 2 CoA + 2 FAD + 2 H2O + 2 NAD+ + 3'-S-hydroxy-pravastatin-CoA -> 2 acetyl-CoA + 2 FADH2 + 2 H+ + 2 NADH + O2 + 3'-S-hydroxy-pravastatin-tetranor-CoA | mitochondria | 1.3.99.-, 4.2.1.17, 1.1.1.211, 2.3.1.16 | ACADVL or HADHA or HADHB | 1680649
MAR12897: 3HPVSTETCOAitm | 3'-S-hydroxy-pravastatin-tetranor-CoA [mitochondria] <-> 3'-S-hydroxy-pravastatin-tetranor-CoA [cytosol] | several | - | - | -
MAR12898: 3HPVSTETCOAitx | 3'-S-hydroxy-pravastatin-tetranor-CoA [peroxisome] <-> 3'-S-hydroxy-pravastatin-tetranor-CoA [cytosol] | several | - | - | -
MAR12992: 3HPVSTEThc | H2O + 3'-S-hydroxy-pravastatin-tetranor-CoA -> CoA + H+ + 3'-S-hydroxy-pravastatin-tetranor | cytosol | - | - | -
MAR12373: efflux of 3-S-hydroxy-pravastatin-tetranor into bile | ATP [cytosol] + H2O [cytosol] + 3'-S-hydroxy-pravastatin-tetranor [cytosol] -> ADP [cytosol] + H+ [cytosol] + Pi [cytosol] + 3'-S-hydroxy-pravastatin-tetranor [extracellular] | several | - | ABCC2 or ABCB11 or ABCG2 | 16714062, 17177112 Closed in the default model.
MAR12374: exit of 3-S-hydroxy-pravastatin-tetranor into hepatic vein | 3'-S-hydroxy-pravastatin-tetranor [cytosol] <-> 3'-S-hydroxy-pravastatin-tetranor [extracellular] | several | - | - | 1680649, 11192473, 9804052, 16714062, 18563955
MAR12386: formation of 3-methoxy-acetaminophen in hepatocytes | SAM + 3-hydroxy-acetaminophen -> H+ + SAH + 3-methoxy-acetaminophen | cytosol | - | - | 6705983, 3936286, 12418493 Closed in the default model.
MAR12836: sulphation of 3-methoxy-acetaminophen in hepatocytes | PAPS + SAH + 3-methoxy-acetaminophen -> PAP + SAM + sulphate-conjugate-3-methoxy-acetaminophen | cytosol | - | - | 1026559, 11215692 Closed in the default model.
MAR12837: efflux of sulphate-conjugate-3-methoxy-acetaminophen into hepatic vein | ATP [cytosol] + H2O [cytosol] + sulphate-conjugate-3-methoxy-acetaminophen [cytosol] -> ADP [cytosol] + H+ [cytosol] + Pi [cytosol] + sulphate-conjugate-3-methoxy-acetaminophen [extracellular] | several | - | - | 1026559, 11215692 Closed in the default model.
MAR12901: 3MEACMPitr | 3-methoxy-acetaminophen [cytosol] -> 3-methoxy-acetaminophen [endoplasmic reticulum] | several | - | - | - Closed in the default model.
MAR12728: glucuronidation of 3-methoxy-acetaminophen in hepatocytes | SAH + UDP-glucuronate + 3-methoxy-acetaminophen -> SAM + UDP + glucuronide-conjugate of 3-methoxy-acetaminophen | endoplasmic reticulum | 2.4.1.17 | UGT1A6 or UGT1A9 or UGT1A1 | 1026559, 11215692 Closed in the default model.
MAR12388: efflux of 3-OH-acetaminophen into hepatic vein | ATP [cytosol] + H2O [cytosol] + 3-hydroxy-acetaminophen [cytosol] -> ADP [cytosol] + H+ [cytosol] + Pi [cytosol] + 3-hydroxy-acetaminophen [extracellular] | several | - | - | 1026559, 11215692 Closed in the default model.
MAR12409: oxidation of 3-alpha-iso-pravastatin to 5,6-epoxy-3-alpha-iso-pravastatin in hepatocytes | H+ + NADPH + O2 + 3-alpha-iso-pravastatin -> H2O + NADP+ + 5,6-epoxy-3-alpha-iso-pravastatin | endoplasmic reticulum | 1.14.13.- | CYP3A4 | 9929499, 1680649, 9804052, 11192474 Closed in the default model.
MAR12909: 56EPPVSitr | 5,6-epoxy-3-alpha-iso-pravastatin [endoplasmic reticulum] -> 5,6-epoxy-3-alpha-iso-pravastatin [cytosol] | several | - | - | - Closed in the default model.
MAR12410: efflux of 5,6-epoxy-3-alpha-iso-pravastatin into bile | ATP [cytosol] + H2O [cytosol] + 5,6-epoxy-3-alpha-iso-pravastatin [cytosol] -> ADP [cytosol] + H+ [cytosol] + Pi [cytosol] + 5,6-epoxy-3-alpha-iso-pravastatin [extracellular] | several | - | ABCC2 or ABCB11 or ABCG2 | 16714062, 17177112 Closed in the default model.
MAR12411: exit of 5,6-epoxy-3-alpha-iso-pravastatin into hepatic vein | 5,6-epoxy-3-alpha-iso-pravastatin [cytosol] -> 5,6-epoxy-3-alpha-iso-pravastatin [extracellular] | several | - | - | 1680649, 11192473, 9804052, 16714062, 18563955 Closed in the default model.
MAR12413: exit of 5-hydroxy-fluvastatin-glucuronide into hepatic vein for excretion in urine | 5-hydroxy-fluvastatin-glucuronide [cytosol] -> 5-hydroxy-fluvastatin-glucuronide [extracellular] | several | - | - | 8104114, 11368292 Closed in the default model.
MAR12425: conversion of 6-beta-carboxy simvastatin lactone to acid form | H2O + 6'-beta-carboxy-simvastatin-lactone form -> H+ + 6'-beta-carboxy-simvastatin-acid form | cytosol | 3.1.1.2 | PON3 | 1976071, 9321523 Closed in the default model.
MAR12426: efflux of 6-beta-carboxy-simvastatin-acid form into bile | ATP [cytosol] + H2O [cytosol] + 6'-beta-carboxy-simvastatin-acid form [cytosol] -> ADP [cytosol] + H+ [cytosol] + Pi [cytosol] + 6'-beta-carboxy-simvastatin-acid form [extracellular] | several | - | - | - Closed in the default model.
MAR12433: uptake of 6-beta-hydroxy-lovastatin by hepatocytes | 6'-beta-hydroxy-lovastatin lactone form [extracellular] <-> 6'-beta-hydroxy-lovastatin lactone form [cytosol] | several | - | - | 16714062, 19785645
MAR12432: conversion of lactone form of 6-beta-hydroxy-lovastatin to acid form | H2O + 6'-beta-hydroxy-lovastatin lactone form -> H+ + 6'-beta-hydroxy-lovastatin-acid form | cytosol | 3.1.1.2 | PON3 | 7905377
MAR12753: acid catalyzed rearrangement of 6-beta-hydroxy-lovastatin-acid form | 6'-beta-hydroxy-lovastatin-acid form -> 3'-hydroxy-iso-delta-4',5'-hydroxy acid form of lovastatin | cytosol | - | - | 7905377
MAR12754: release of 3-hydroxy-iso-delta-4,5-hydroxy acid form of lovastatin into bile | ATP [cytosol] + H2O [cytosol] + 3'-hydroxy-iso-delta-4',5'-hydroxy acid form of lovastatin [cytosol] -> ADP [cytosol] + H+ [cytosol] + Pi [cytosol] + 3'-hydroxy-iso-delta-4',5'-hydroxy acid form of lovastatin [extracellular] | several | - | ABCB1 | -
MAR12434: conversion of 6-beta-hydroxy-methyl simvastatin lactone to acid form | H2O + 6'-beta-hydroxy-methyl-simvastatin-lactone form -> H+ + 6'-beta-hydroxy-methyl-simvastatin-acid form | cytosol | 3.1.1.2 | PON3 | 1976071, 9321523 Closed in the default model.
MAR12435: efflux of 6-beta-hydroxy-methyl-simvastatin-acid into bile | ATP [cytosol] + H2O [cytosol] + 6'-beta-hydroxy-methyl-simvastatin-acid form [cytosol] -> ADP [cytosol] + H+ [cytosol] + Pi [cytosol] + 6'-beta-hydroxy-methyl-simvastatin-acid form [extracellular] | several | - | - | - Closed in the default model.
MAR12442: uptake of 6-exomethylene-lovastatin by hepatocytes | 6'-exomethylene-lovastatin lactone form [extracellular] <-> 6'-exomethylene-lovastatin lactone form [cytosol] | several | - | - | 16714062, 19785645
MAR12440: conversion of lactone form of 6-exomethylene-lovastatin to acid form | H2O + 6'-exomethylene-lovastatin lactone form -> H+ + 6'-exomethylene-lovastatin-acid form | cytosol | 3.1.1.2 | PON3 | 9929499, 15772423, 1929403
MAR12441: release of 6-exomethylene-lovastatin-acid form into bile | ATP [cytosol] + H2O [cytosol] + 6'-exomethylene-lovastatin-acid form [cytosol] -> ADP [cytosol] + H+ [cytosol] + Pi [cytosol] + 6'-exomethylene-lovastatin-acid form [extracellular] | several | - | ABCB1 | -
MAR12445: exit of 6-hydroxy-fluvastatin-glucuronide into hepatic vein for excretion in urine | 6-hydroxy-fluvastatin-glucuronide [cytosol] -> 6-hydroxy-fluvastatin-glucuronide [extracellular] | several | - | - | 8104114, 11368292 Closed in the default model.
MAR12447: efflux of 6-hydroxy-fluvastatin into bile for excretion into faeces | ATP [cytosol] + H2O [cytosol] + 6-hydroxy-fluvastatin [cytosol] -> ADP [cytosol] + H+ [cytosol] + Pi [cytosol] + 6-hydroxy-fluvastatin [extracellular] | several | - | - | - Closed in the default model.
MAR12457: oxidation of 3-alpha-iso-pravastatin to 7-hydroxy-3-alpha-iso-pravastatin in hepatocytes | H+ + NADPH + O2 + 3-alpha-iso-pravastatin -> H2O + NADP+ + 7-hydroxy-3-alpha-iso-pravastatin | endoplasmic reticulum | 1.14.13.- | CYP3A4 | 9929499, 1680649, 9804052, 11192474 Closed in the default model.
MAR12925: 7HPVSitr | 7-hydroxy-3-alpha-iso-pravastatin [endoplasmic reticulum] -> 7-hydroxy-3-alpha-iso-pravastatin [cytosol] | several | - | - | - Closed in the default model.
MAR12458: efflux of 7-hydroxy-3-alpha-iso-pravastatin into bile | ATP [cytosol] + H2O [cytosol] + 7-hydroxy-3-alpha-iso-pravastatin [cytosol] -> ADP [cytosol] + H+ [cytosol] + Pi [cytosol] + 7-hydroxy-3-alpha-iso-pravastatin [extracellular] | several | - | ABCC2 or ABCB11 or ABCG2 | 16714062, 17177112 Closed in the default model.
MAR12459: exit of 7-hydroxy-3-alpha-iso-pravastatin into hepatic vein | 7-hydroxy-3-alpha-iso-pravastatin [cytosol] -> 7-hydroxy-3-alpha-iso-pravastatin [extracellular] | several | - | - | 1680649, 11192473, 9804052, 16714062, 18563955 Closed in the default model.
MAR12460: uptake of allopurinol by the enterocytes | H+ [extracellular] + allopurinol [extracellular] -> H+ [cytosol] + allopurinol [cytosol] | several | - | SLC28A3 | 17655371 Closed in the default model.
MAR12472: oxidation of allopurinol to oxypurinol in hepatocytes | H2O + O2 + allopurinol -> H2O2 + oxypurinol | cytosol | 1.17.3.2, 1.2.3.1 | AOX1 or XDH | 17655371
MAR12802: conjugation of oxypurinol to oxypurinol-1-riboside | oxypurinol + udp-ribose -> H+ + UDP + oxypurinol-1-riboside | cytosol | - | - | 17655371 Closed in the default model.
MAR12804: release of oxypurinol-1-riboside into hepatic vein | oxypurinol-1-riboside [cytosol] -> oxypurinol-1-riboside [extracellular] | several | - | - | 17655371 Closed in the default model.
MAR12803: conjugation of oxypurinol to oxypurinol-7-riboside | oxypurinol + udp-ribose -> H+ + UDP + oxypurinol-7-riboside | cytosol | - | - | 17655371 Closed in the default model.
MAR12805: release of oxypurinol-7-riboside into hepatic vein | oxypurinol-7-riboside [cytosol] -> oxypurinol-7-riboside [extracellular] | several | - | - | 17655371 Closed in the default model.
MAR12807: release of oxypurinol into portal blood | H+ [cytosol] + oxypurinol [cytosol] <-> H+ [extracellular] + oxypurinol [extracellular] | several | - | - | 17655371
MAR12806: uptake of oxypurinol by hepatocytes | oxypurinol [extracellular] -> oxypurinol [cytosol] | several | - | SLC22A7 | 17655371 Closed in the default model.
MAR12473: uptake of allopurinol by the hepatocytes | allopurinol [extracellular] <-> allopurinol [cytosol] | several | - | SLC22A7 | 17655371
MAR12471: uptake of allopurinol by the enterocytes | Na+ [extracellular] + allopurinol [extracellular] -> Na+ [cytosol] + allopurinol [cytosol] | several | - | SLC28A2 or SLC28A1 or SLC28A3 | 14625347, 17722647 Closed in the default model.
MAR12480: efflux of AM1Ac-cyclosporine into hepatic vein | AM1Ac (cyclosporine) [cytosol] -> AM1Ac (cyclosporine) [extracellular] | several | - | - | 1788988, 8361996, 8595701, 3276417 Closed in the default model.
MAR12496: efflux of AM1c-glucuronide into bile | ATP [cytosol] + H2O [cytosol] + AM1c-glucuronide (cyclosporine) [cytosol] -> ADP [cytosol] + H+ [cytosol] + Pi [cytosol] + AM1c-glucuronide (cyclosporine) [extracellular] | several | - | - | 8361996, 8595701, 3276417, 1788988 Closed in the default model.
MAR12526: release of S-carboxy ibuprofen glucuronide into hepatic vein | S-carboxy ibuprofen glucuronide [cytosol] -> S-carboxy ibuprofen glucuronide [extracellular] | several | - | - | 9515184 Closed in the default model.
MAR12561: de-lactonization of cerivastatin-M31 to cerivastatin-M23 in hepatocytes | H+ + H2O + SAH + cerivastatin-M31 -> SAM + cerivastatin-M23 | cytosol | - | - | 9172950, 11950779, 15801541 Closed in the default model.
MAR12545: efflux of cerivastatin-M23 into bile | ATP [cytosol] + H2O [cytosol] + cerivastatin-M23 [cytosol] -> ADP [cytosol] + H+ [cytosol] + Pi [cytosol] + cerivastatin-M23 [extracellular] | several | - | ABCG2 | - Closed in the default model.
MAR12546: exit of cerivastatin-M23 into hepatic vein | cerivastatin-M23 [cytosol] -> cerivastatin-M23 [extracellular] | several | - | - | 10976657 Closed in the default model.
MAR12563: exit of deoxy-fluvastatin-dinor into hepatic vein for excretion in urine | deoxy-fluvastatin-dinor [cytosol] <-> deoxy-fluvastatin-dinor [extracellular] | several | - | - | 8104114, 11368292
MAR12565: efflux of N-desisopropyl-fluvastatin into bile for excretion into faeces | ATP [cytosol] + H2O [cytosol] + N-desisopropyl-fluvastatin [cytosol] -> ADP [cytosol] + H+ [cytosol] + Pi [cytosol] + N-desisopropyl-fluvastatin [extracellular] | several | - | - | - Closed in the default model.
MAR12573: efflux of 31-O-Desmethyl,19-Hydroxy,37, 39-Epoxy-tacrolimus into bile | ATP [cytosol] + H2O [cytosol] + 31-O-Desmethyl,19-Hydroxy,37, 39-Epoxy-tacrolimus [cytosol] -> ADP [cytosol] + H+ [cytosol] + Pi [cytosol] + 31-O-Desmethyl,19-Hydroxy,37, 39-Epoxy-tacrolimus [extracellular] | several | - | - | 10348790, 17965516, 12190331, 7534100 Closed in the default model.
MAR12574: exit of 31-O-Desmethyl,19-Hydroxy,37, 39-Epoxy-tacrolimus into hepatic vein | 31-O-Desmethyl,19-Hydroxy,37, 39-Epoxy-tacrolimus [cytosol] -> 31-O-Desmethyl,19-Hydroxy,37, 39-Epoxy-tacrolimus [extracellular] | several | - | - | 10348790, 17965516, 12190331, 7534100 Closed in the default model.
MAR12722: exit of des-isopropyl-dihydro-fluvastatin-tetranor-glucuronide into hepatic vein for excretion in urine | des-isopropyl-dihydro-fluvastatin-tetranor-glucuronide [cytosol] -> des-isopropyl-dihydro-fluvastatin-tetranor-glucuronide [extracellular] | several | - | - | 8104114, 11368292 Closed in the default model.
MAR12723: exit of des-isopropyl-dihydro-fluvastatin-tetranor into hepatic vein for excretion in urine | des-isopropyl-dihydro-fluvastatin-tetranor [cytosol] -> des-isopropyl-dihydro-fluvastatin-tetranor [extracellular] | several | - | - | 8104114, 11368292 Closed in the default model.
MAR12729: efflux of glucuronide-conjugate of 3-methoxy-acetaminophen into hepatic vein | ATP [cytosol] + H2O [cytosol] + glucuronide-conjugate of 3-methoxy-acetaminophen [cytosol] -> ADP [cytosol] + H+ [cytosol] + Pi [cytosol] + glucuronide-conjugate of 3-methoxy-acetaminophen [extracellular] | several | - | - | 1026559, 11215692 Closed in the default model.
MAR12733: efflux of glucuronide-thiomethyl-acetaminophen conjugate into hepatic vein | ATP [cytosol] + H2O [cytosol] + glucuronide-thiomethyl-acetaminophen conjugate [cytosol] -> ADP [cytosol] + H+ [cytosol] + Pi [cytosol] + glucuronide-thiomethyl-acetaminophen conjugate [extracellular] | several | - | - | 1026559, 11215692 Closed in the default model.
MAR12742: uptake of ibuprofen-R into hepatocytes | urate [cytosol] + ibuprofen-R [extracellular] -> urate [extracellular] + ibuprofen-R [cytosol] | several | - | - | 9918568, 21389119, 10462545, 18309312, 12883891 Closed in the default model.
MAR12751: uptake of ibuprofen-S into hepatocytes | urate [cytosol] + ibuprofen-S [extracellular] <-> urate [extracellular] + ibuprofen-S [cytosol] | several | - | - | 9918568, 21389119, 10462545, 18309312, 12883891
MAR12750: biliary excretion of ibuprofen from hepatocytes | ATP [cytosol] + H2O [cytosol] + ibuprofen-S [cytosol] -> ADP [cytosol] + H+ [cytosol] + Pi [cytosol] + ibuprofen-S [extracellular] | several | - | - | 20032540 Closed in the default model.
MAR12752: passive diffusion of ibuprofen_S | ibuprofen-S [extracellular] -> ibuprofen-S [cytosol] | several | - | - | 20726987 Closed in the default model.
MAR12956: IBUP_Sitr | ibuprofen-S [cytosol] -> ibuprofen-S [endoplasmic reticulum] | several | - | - | - Closed in the default model.
MAR12736: glucuronidation of ibuprofen in hepatocytes | UDP-glucuronate + ibuprofen-S -> UDP + ibuprofen acyl glucuronide | endoplasmic reticulum | 2.4.1.17 | UGT2B7 or UGT1A9 or UGT1A3 | 21862693, 11154740, 10836148, 20926620 Closed in the default model.
MAR12957: IBUPGLUCitr | ibuprofen acyl glucuronide [endoplasmic reticulum] -> ibuprofen acyl glucuronide [cytosol] | several | - | - | - Closed in the default model.
MAR12735: release of iboprofen acyl glucuronides into the portal blood | ATP [cytosol] + H2O [cytosol] + ibuprofen acyl glucuronide [cytosol] -> ADP [cytosol] + H+ [cytosol] + Pi [cytosol] + ibuprofen acyl glucuronide [extracellular] | several | - | - | 19889793 Closed in the default model.
MAR12734: uptake of ibuprofen acyl glucuronide into hepatocytes | ibuprofen acyl glucuronide [extracellular] -> ibuprofen acyl glucuronide [cytosol] | several | - | - | - Closed in the default model.
MAR12746: oxidation of S-ibuprofen to 1-hydroxy ibuprofen | H+ + NADPH + O2 + ibuprofen-S -> H2O + NADP+ + 1-hydroxy S-ibuprofen | endoplasmic reticulum | 1.14.13.- | CYP2C9 | 12296989 Closed in the default model.
MAR12333: glucuronidation of 1-hydroxy ibuprofen | UDP-glucuronate + 1-hydroxy S-ibuprofen -> UDP + 1-hydroxy S-ibuprofen-glucuronide | endoplasmic reticulum | 2.4.1.17 | UGT2B7 or UGT1A9 or UGT1A3 | 9515184 Closed in the default model.
MAR12882: 1HIBUPGLUitr | 1-hydroxy S-ibuprofen-glucuronide [endoplasmic reticulum] -> 1-hydroxy S-ibuprofen-glucuronide [cytosol] | several | - | - | - Closed in the default model.
MAR12332: release of 1-hydroxy S-ibuprofen-glucuronide into hepatic vein | 1-hydroxy S-ibuprofen-glucuronide [cytosol] -> 1-hydroxy S-ibuprofen-glucuronide [extracellular] | several | - | - | 9515184 Closed in the default model.
MAR12881: 1HIBUP_Sitr | 1-hydroxy S-ibuprofen [endoplasmic reticulum] -> 1-hydroxy S-ibuprofen [cytosol] | several | - | - | - Closed in the default model.
MAR12334: release of 1-hydroxy-ibuprofen into hepatic vein | 1-hydroxy S-ibuprofen [cytosol] -> 1-hydroxy S-ibuprofen [extracellular] | several | - | - | 9515184 Closed in the default model.
MAR12747: oxidation of S-ibuprofen to 2-hydroxy-ibuprofen in heaptocytes | H+ + NADPH + O2 + ibuprofen-S -> H2O + NADP+ + 2-hydroxy-S-ibuprofen | endoplasmic reticulum | 1.14.13.-, 1.14.14.1 | CYP2C9 or CYP2C8 or CYP3A4 or CYP2C19 | 9296349, 12296989, 18787056 Closed in the default model.
MAR12355: glucuronidation of S-2-hydroxy ibuprofen | UDP-glucuronate + 2-hydroxy-S-ibuprofen -> UDP + 2-hydroxy S-ibuprofen-glucuronide | endoplasmic reticulum | 2.4.1.17 | UGT2B7 or UGT1A9 or UGT1A3 | 9515184 Closed in the default model.
MAR12888: 2HIBUPGLUC_Sitr | 2-hydroxy S-ibuprofen-glucuronide [endoplasmic reticulum] -> 2-hydroxy S-ibuprofen-glucuronide [cytosol] | several | - | - | - Closed in the default model.
MAR12353: release of 2-hydroxy S-ibuprofen-glucuronide into hepatic vein | 2-hydroxy S-ibuprofen-glucuronide [cytosol] -> 2-hydroxy S-ibuprofen-glucuronide [extracellular] | several | - | - | 9515184 Closed in the default model.
MAR12887: 2HIBUP_Sitr | 2-hydroxy-S-ibuprofen [endoplasmic reticulum] -> 2-hydroxy-S-ibuprofen [cytosol] | several | - | - | - Closed in the default model.
MAR12356: release of S-2-hydroxy-ibuprofen into hepatic vein | 2-hydroxy-S-ibuprofen [cytosol] -> 2-hydroxy-S-ibuprofen [extracellular] | several | - | - | 9515184 Closed in the default model.
MAR12748: oxidation of S-ibuprofen to 3-hydroxy-ibuprofen in heaptocytes | H+ + NADPH + O2 + ibuprofen-S -> H2O + NADP+ + 3-hydroxy S-ibuprofen | endoplasmic reticulum | 1.14.13.-, 1.14.14.1 | CYP2C9 or CYP2C8 or CYP3A4 or CYP2C19 | 9296349, 18787056 Closed in the default model.
MAR12367: glucuronidation of S-3-hydroxy ibuprofen | UDP-glucuronate + 3-hydroxy S-ibuprofen -> UDP + 3-hydroxy S-ibuprofen-glucuronide | endoplasmic reticulum | 2.4.1.17 | UGT2B7 or UGT1A9 or UGT1A3 | 9515184 Closed in the default model.
MAR12892: 3HIBUPGLUC_Sitr | 3-hydroxy S-ibuprofen-glucuronide [endoplasmic reticulum] -> 3-hydroxy S-ibuprofen-glucuronide [cytosol] | several | - | - | - Closed in the default model.
MAR12365: release of 3-hydroxy S-ibuprofen-glucuronide into hepatic vein | 3-hydroxy S-ibuprofen-glucuronide [cytosol] -> 3-hydroxy S-ibuprofen-glucuronide [extracellular] | several | - | - | 9515184 Closed in the default model.
MAR13022: 3HIBUP_Sitr | 3-hydroxy S-ibuprofen [endoplasmic reticulum] -> 3-hydroxy S-ibuprofen [cytosol] | several | - | - | - Closed in the default model.
MAR12368: release of S-3-hydroxy-ibuprofen into hepatic vein | 3-hydroxy S-ibuprofen [cytosol] -> 3-hydroxy S-ibuprofen [extracellular] | several | - | - | 9515184 Closed in the default model.
MAR12749: oxidation of S-3-hydroxy ibuprofen to S-carboxy ibuprofen | O2 + 3-hydroxy S-ibuprofen -> H+ + H2O + S-carboxy ibuprofen | cytosol | 1.14.13.- | CYP2C9 | 9515184, 12296989, 9296349 Closed in the default model.
MAR12529: release of S-carboxy ibuprofen into hepatic vein | S-carboxy ibuprofen [cytosol] -> S-carboxy ibuprofen [extracellular] | several | - | - | 9515184 Closed in the default model.
MAR12936: CARIBUP_Sitr | S-carboxy ibuprofen [cytosol] -> S-carboxy ibuprofen [endoplasmic reticulum] | several | - | - | - Closed in the default model.
MAR12528: glucuronidation of S-carboxy ibuprofen | UDP-glucuronate + S-carboxy ibuprofen -> UDP + S-carboxy ibuprofen glucuronide | endoplasmic reticulum | 2.4.1.17 | UGT2B7 or UGT1A9 or UGT1A3 | 9515184 Closed in the default model.
MAR12737: thioesterification of ibuprofen_R in hepatocytes | ATP + CoA + ibuprofen-R -> AMP + PPi + ibuprofen-CoA-R form | cytosol | 6.2.1.3 | ACSL1 | 10725307, 1859831, 8381432, 18988084
MAR12741: chiral conversion of R to S form of iburpofen in hepatocytes | ibuprofen-CoA-R form <-> ibuprofen-CoA-S form | cytosol | 5.1.99.4 | AMACR | 8381432, 19949916
MAR12744: hydrolysis of ibuprofen-CoA in hepatocytes | H2O + ibuprofen-CoA-S form -> CoA + H+ + ibuprofen-S | cytosol | 3.1.2.2, 3.1.2.27, 3.1.2.- | ACOT8 or ACOT2 or ACOT11 or ACOT4 | 9299485
MAR12745: taurine conjugation of S-ibuprofen | taurine + ibuprofen-CoA-S form -> CoA + H+ + taurine conjugate of S-ibuprofen | cytosol | - | - | - Closed in the default model.
MAR12853: release of taurine conjugate of S-ibuprofen into hepatic vein | taurine conjugate of S-ibuprofen [cytosol] -> taurine conjugate of S-ibuprofen [extracellular] | several | - | - | 9515184 Closed in the default model.
MAR12743: passive diffusion of ibuprofen_R | ibuprofen-R [extracellular] <-> ibuprofen-R [cytosol] | several | - | - | 20726987
MAR12955: IBUP_Ritr | ibuprofen-R [cytosol] -> ibuprofen-R [endoplasmic reticulum] | several | - | - | - Closed in the default model.
MAR12738: oxidation of R-ibuprofen to 2-hydroxy-ibuprofen in heaptocytes | H+ + NADPH + O2 + ibuprofen-R -> H2O + NADP+ + 2-hydroxy-R-ibuprofen | endoplasmic reticulum | 1.14.13.-, 1.14.14.1 | CYP2C9 or CYP2C8 or CYP3A4 or CYP2C19 | 9296349, 18787056 Closed in the default model.
MAR12886: 2HIBUP_Ritr | 2-hydroxy-R-ibuprofen [endoplasmic reticulum] -> 2-hydroxy-R-ibuprofen [cytosol] | several | - | - | - Closed in the default model.
MAR12354: release of R-2-hydroxy-ibuprofen into hepatic vein | 2-hydroxy-R-ibuprofen [cytosol] -> 2-hydroxy-R-ibuprofen [extracellular] | several | - | - | 9515184 Closed in the default model.
MAR12739: oxidation of R-ibuprofen to 3-hydroxy-ibuprofen in heaptocytes | H+ + NADPH + O2 + ibuprofen-R -> H2O + NADP+ + 3-hydroxy R-ibuprofen | endoplasmic reticulum | 1.14.13.-, 1.14.14.1 | CYP2C9 or CYP2C8 or CYP3A4 or CYP2C19 | 9296349, 18787056 Closed in the default model.
MAR12891: 3HIBUP_Ritr | 3-hydroxy R-ibuprofen [endoplasmic reticulum] -> 3-hydroxy R-ibuprofen [cytosol] | several | - | - | - Closed in the default model.
MAR12366: release of R-3-hydroxy-ibuprofen into hepatic vein | 3-hydroxy R-ibuprofen [cytosol] -> 3-hydroxy R-ibuprofen [extracellular] | several | - | - | 9515184 Closed in the default model.
MAR12740: oxidation of R-3-hydroxy ibuprofen to R-carboxy ibuprofen | O2 + 3-hydroxy R-ibuprofen -> H+ + H2O + R-carboxy ibuprofen | cytosol | 1.14.13.- | CYP2C9 | 9515184, 12296989, 9296349 Closed in the default model.
MAR12527: release of R-carboxy ibuprofen into hepatic vein | R-carboxy ibuprofen [cytosol] -> R-carboxy ibuprofen [extracellular] | several | - | - | 9515184 Closed in the default model.
MAR12755: uptake of Losartan-E3174 into hepatocytes via diffusion | Losartan-E3174/ losartan-M6 [extracellular] -> Losartan-E3174/ losartan-M6 [cytosol] | several | - | - | 16029066 Closed in the default model.
MAR12759: efflux of Losartan-N1-glucuronide into hepatic vein | Losartan-N1-glucuronide [cytosol] -> Losartan-N1-glucuronide [extracellular] | several | - | - | 9918907, 16029066, 9518174, 1352222 Closed in the default model.
MAR12762: efflux of Losartan-M1 into hepatic vein | Losartan-M1 [cytosol] -> Losartan-M1 [extracellular] | several | - | - | 9918907, 16029066, 9518174, 1352222 Closed in the default model.
MAR12764: efflux of Losartan-M2 into hepatic vein | Losartan-M2 [cytosol] -> Losartan-M2 [extracellular] | several | - | - | 9918907, 16029066, 9518174, 1352222 Closed in the default model.
MAR12766: efflux of Losartan-M4 (glucuronide derivative) into hepatic vein | Losartan-M4 (glucuronide derivative) [cytosol] -> Losartan-M4 (glucuronide derivative) [extracellular] | several | - | - | 9918907, 16029066, 9518174, 1352222 Closed in the default model.
MAR12768: efflux of Losartan-M5 into hepatic vein | Losartan-M5 [cytosol] -> Losartan-M5 [extracellular] | several | - | - | 9918907, 16029066, 9518174, 1352222 Closed in the default model.
MAR12769: uptake of Losartan-N2-glucuronide / Losartan-M7 into hepatocytes via diffusion | Losartan-N2-glucuronide / Losartan-M7 [extracellular] -> Losartan-N2-glucuronide / Losartan-M7 [cytosol] | several | - | - | 16029066 Closed in the default model.
MAR12793: efflux of N-desmethyl-rosuvastatin into bile | ATP [cytosol] + H2O [cytosol] + N-desmethyl-rosuvastatin [cytosol] -> ADP [cytosol] + H+ [cytosol] + Pi [cytosol] + N-desmethyl-rosuvastatin [extracellular] | several | - | ABCG2 | - Closed in the default model.
MAR12801: oxidation of nifepine to nitropyridine metabolite in hepatocytes | NADP+ + nifedipine -> H+ + NADPH + Nitropyridine metabolite of nifedipine | cytosol | - | - | 3203042, 12814972, 3609112 Closed in the default model.
MAR12799: exit of nitropyridine metabolite of nifedipine into portal vein | Nitropyridine metabolite of nifedipine [cytosol] <-> Nitropyridine metabolite of nifedipine [extracellular] | several | - | - | 3203042
MAR12971: NFDNPYitr | Nitropyridine metabolite of nifedipine [cytosol] <-> Nitropyridine metabolite of nifedipine [endoplasmic reticulum] | several | - | - | -
MAR12796: demethylation of nitropyridine metabolite of nifedipine in hepatocytes | SAH + Nitropyridine metabolite of nifedipine -> SAM + acid metabolite of nifedipine | endoplasmic reticulum | - | - | 3203042, 12814972, 3609112
MAR12794: oxidation of acid metabolite of nifedipine in hepatocytes | H+ + NADPH + O2 + acid metabolite of nifedipine -> H2O + NADP+ + hydroxy metabolite of nifedipine | endoplasmic reticulum | 1.14.13.-, 1.14.14.1 | CYP3A5 or CYP3A4 | 3203042, 12814972, 3609112
MAR12972: NFDOHitr | hydroxy metabolite of nifedipine [endoplasmic reticulum] <-> hydroxy metabolite of nifedipine [cytosol] | several | - | - | -
MAR12797: lactonization of hydroxy metabolite of nifedipine in hepatocytes | H+ + hydroxy metabolite of nifedipine -> H2O + lactone form of nifedipine | cytosol | - | - | 3203042, 12814972, 3609112 Closed in the default model.
MAR12798: exit of lactone form of nifedipine into portal vein | lactone form of nifedipine [cytosol] -> lactone form of nifedipine [extracellular] | several | - | - | 3203042 Closed in the default model.
MAR12800: exit of hydroxy metabolite of nifedipine into portal vein | hydroxy metabolite of nifedipine [cytosol] <-> hydroxy metabolite of nifedipine [extracellular] | several | - | - | 3203042
MAR12999: NFDACitr | acid metabolite of nifedipine [endoplasmic reticulum] -> acid metabolite of nifedipine [cytosol] | several | - | - | - Closed in the default model.
MAR12795: exit of acid metabolite of nifedipine into portal vein | acid metabolite of nifedipine [cytosol] -> acid metabolite of nifedipine [extracellular] | several | - | - | 3203042 Closed in the default model.
MAR12816: efflux of pitavastatin-M3 into bile | ATP [cytosol] + H2O [cytosol] + pitavastatin-M3 [cytosol] -> ADP [cytosol] + H+ [cytosol] + Pi [cytosol] + pitavastatin-M3 [extracellular] | several | - | ABCG2 | - Closed in the default model.
MAR12831: efflux of rosuvastatin-5S-lactone into bile | ATP [cytosol] + H2O [cytosol] + rosuvastatin-5S-lactone [cytosol] -> ADP [cytosol] + H+ [cytosol] + Pi [cytosol] + rosuvastatin-5S-lactone [extracellular] | several | - | ABCG2 | - Closed in the default model.
MAR12832: conversion of lactone to open acid form of rosuvastatin | 2 H2O + rosuvastatin-5S-lactone -> 2 H+ + rosuvastatin | cytosol | 3.1.1.81 | PON3 | 14693307, 11256847, 22108655, 11950779, 15801541 Closed in the default model.
MAR12828: efflux of rosuvastatin by BCRP from the enterocytes into lumen | ATP [cytosol] + H2O [cytosol] + rosuvastatin [cytosol] -> ADP [cytosol] + H+ [cytosol] + Pi [cytosol] + rosuvastatin [extracellular] | several | - | ABCG2 | - Closed in the default model.
MAR12835: uptake of rosuvastatin by enterocytes | HCO3- [cytosol] + rosuvastatin [extracellular] -> HCO3- [extracellular] + rosuvastatin [cytosol] | several | - | SLCO1A2 or SLCO2B1 | - Closed in the default model.
MAR12401: uptake of 4-hydroxy-atorvastatin-lactone into hepatocytes | HCO3- [cytosol] + 4-hydroxy-atorvastatin-lactone / para-hydroxy-atorvastatin lactone [extracellular] <-> HCO3- [extracellular] + 4-hydroxy-atorvastatin-lactone / para-hydroxy-atorvastatin lactone [cytosol] | several | - | SLCO1B1 or SLCO2B1 | -
MAR12393: conversion of 4-hydroxy-atorvastatin-lactone to its acid form in hepatocytes | H2O + 4-hydroxy-atorvastatin-lactone / para-hydroxy-atorvastatin lactone -> H+ + 4-hydroxy-atorvastatin-acid / para-hydroxy-atorvastatin acid | cytosol | 3.1.1.2 | PON3 | 11038166, 14531725, 11950779 Closed in the default model.
MAR12394: efflux of 4-hydroxy-atorvastatin-acid into bile | ATP [cytosol] + H2O [cytosol] + 4-hydroxy-atorvastatin-acid / para-hydroxy-atorvastatin acid [cytosol] -> ADP [cytosol] + H+ [cytosol] + Pi [cytosol] + 4-hydroxy-atorvastatin-acid / para-hydroxy-atorvastatin acid [extracellular] | several | - | ABCC2 or ABCB1 | 17470524, 16258024 Closed in the default model.
MAR12396: uptake of 4-hydroxy-atorvastatin-acid into hepatocytes | HCO3- [cytosol] + 4-hydroxy-atorvastatin-acid / para-hydroxy-atorvastatin acid [extracellular] -> HCO3- [extracellular] + 4-hydroxy-atorvastatin-acid / para-hydroxy-atorvastatin acid [cytosol] | several | - | SLCO1B1 or SLCO2B1 | - Closed in the default model.
MAR12395: efflux of 4-hydroxy-atorvastatin-acid into portal blood | 4-hydroxy-atorvastatin-acid / para-hydroxy-atorvastatin acid [cytosol] -> 4-hydroxy-atorvastatin-acid / para-hydroxy-atorvastatin acid [extracellular] | several | - | - | 14531725, 9804052, 12036392, 18720283 Closed in the default model.
MAR12398: conversion of 4-hydroxy-atorvastatin-lactone to its acid form in hepatocytes | ATP + 4-hydroxy-atorvastatin-acid / para-hydroxy-atorvastatin acid -> AMP + PPi + 4-hydroxy-atorvastatin-lactone / para-hydroxy-atorvastatin lactone | cytosol | - | - | 11038166, 14531725, 11950779 Closed in the default model.
MAR12399: efflux of 4-hydroxy-atorvastatin-lactone into bile | ATP [cytosol] + H2O [cytosol] + 4-hydroxy-atorvastatin-lactone / para-hydroxy-atorvastatin lactone [cytosol] -> ADP [cytosol] + H+ [cytosol] + Pi [cytosol] + 4-hydroxy-atorvastatin-lactone / para-hydroxy-atorvastatin lactone [extracellular] | several | - | ABCC2 or ABCB1 | 17470524, 16258024 Closed in the default model.
MAR12400: efflux of 4-hydroxy-atorvastatin-lactone into portal blood | 4-hydroxy-atorvastatin-lactone / para-hydroxy-atorvastatin lactone [cytosol] -> 4-hydroxy-atorvastatin-lactone / para-hydroxy-atorvastatin lactone [extracellular] | several | - | - | 14531725, 9804052, 12036392, 18720283 Closed in the default model.
MAR12905: 4HATVLACitr | 4-hydroxy-atorvastatin-lactone / para-hydroxy-atorvastatin lactone [endoplasmic reticulum] <-> 4-hydroxy-atorvastatin-lactone / para-hydroxy-atorvastatin lactone [cytosol] | several | - | - | -
MAR12834: exit of rosuvastatin into hepatic vein | rosuvastatin [cytosol] -> rosuvastatin [extracellular] | several | - | - | 11256847, 14693307 Closed in the default model.
MAR13018: RSVitr | rosuvastatin [cytosol] -> rosuvastatin [endoplasmic reticulum] | several | - | - | - Closed in the default model.
MAR12792: demethylation of rosuvastatin in hepatocytes | H+ + NADPH + O2 + 2 SAH + rosuvastatin -> H2O2 + NADP+ + 2 SAM + N-desmethyl-rosuvastatin | endoplasmic reticulum | 1.14.13.- | CYP2C9 or CYP2C19 | 14693307, 11256847, 22108655 Closed in the default model.
MAR12829: glucuronidation of rosuvastatin in hepatocytes | 2 UDP-glucuronate + rosuvastatin -> 2 UDP + rosuvastatin-glucuronide | endoplasmic reticulum | - | - | 14693307, 11256847, 22108655 Closed in the default model.